GCA_030284685.1 (dienerlab/2026_strain_course): L-leucine degradation V (oxidative Stickland reaction)
Organism: an organism or community that the file does not name
3 reactions and 1 gene.

- 2-Oxoglutarate + L-Leucine <-> L-Glutamate + 4MOP in the cytosol. L-Leucine:2-oxoglutarate aminotransferase (EC 2.6.1.42), encoded by JASUZV010000008_1_68.
- 2-Oxoglutarate + L-Valine <-> L-Glutamate + 3-Methyl-2-oxobutanoate in the cytosol. L-Valine:2-oxoglutarate aminotransferase (EC 2.6.1.42), encoded by JASUZV010000008_1_68.
- 2-Oxoglutarate + L-Isoleucine <-> L-Glutamate + 3MOP in the cytosol. L-Isoleucine:2-oxoglutarate aminotransferase (EC 2.6.1.42), encoded by JASUZV010000008_1_68.